One subsystem of 1496.3071.PATRIC.KEGGprot.bhi (csbl/cdifficile_diet_interactions), a genome-scale metabolic model of an organism or community that the file does not name: 3 reactions and 2 genes.
The model file names no subsystems; reactions are grouped by the subsystem or pathway that their identifiers have in BiGG, VMH, KEGG or MetaCyc, so a group may be only a fragment of its pathway.
Identifiers like phy:AJ81_06075 are KEGG genes, often of other species, which seem to stand in for this genome's matching genes.

- 2-Phenyl-1,3-propanediol monocarbamate + NAD <=> 3-Carbamoyl-2-phenylpropionaldehyde + NADH + H+ in the cytosol. 2-phenyl-1,3-propanediol monocarbamate:NAD+ oxidoreductase (EC 1.1.1.1), encoded by phy:AJ81_06075 or toc:Toce_0214.
- 4-Hydroxy-5-phenyltetrahydro-1,3-oxazin-2-one + NAD => 5-Phenyl-1,3-oxazinane-2,4-dione + NADH + H+ in the cytosol. 4-hydroxy-5-phenyltetrahydro-1,3-oxazin-2-one:NAD+ oxidoreductase (EC 1.1.1.1), encoded by phy:AJ81_06075 or toc:Toce_0214.
- Aldophosphamide + NADH + H+ <=> Alcophosphamide + NAD in the cytosol. alcophosphamide:NAD+ oxidoreductase (EC 1.1.1.1), encoded by phy:AJ81_06075 or toc:Toce_0214.

Subsystem: Drug metabolism - cytochrome P450